One subsystem of SRR9275346.asm1 (Gibbons-Lab/2021_microbiome_course_data), a genome-scale metabolic model of an organism or community that the file does not name: 25 reactions and 27 genes.
The model file names no subsystems; reactions are grouped by the subsystem or pathway that their identifiers have in BiGG, VMH, KEGG or MetaCyc, so a group may be only a fragment of its pathway.

- Ethanol + NADP+ ⇌ Acetaldehyde + H+ + NADPH in the cytosol. Alcohol dehydrogenase (ethanol, NADP) (EC 1.1.1.1, 1.1.1.184, 1.1.1.2, 1.1.1.21, 1.1.1.71), encoded by k141_512_156 or k141_625_85.
- D-Glycerate 2-phosphate ⇌ H2O + Phosphoenolpyruvate in the cytosol. Enolase (EC 4.2.1.11), encoded by k141_512_10.
- ADP + H+ + Phosphoenolpyruvate → ATP + Pyruvate in the cytosol. Pyruvate kinase (EC 2.7.1.40), encoded by k141_290_24.
- L-Lactate + NAD+ ⇌ H+ + NADH + Pyruvate in the cytosol. L-lactate dehydrogenase (EC 1.1.1.27), encoded by k141_711_436.
- CoA + NAD+ + Pyruvate → Acetyl-CoA + CO2 + NADH in the cytosol. Pyruvate dehydrogenase (EC 1.2.1.51, 1.2.4.1, 1.8.1.4, 2.3.1.12), encoded by k141_711_193.
- ATP + H2O + Pyruvate → AMP + 2 H+ + Phosphoenolpyruvate + Phosphate in the cytosol. Phosphoenolpyruvate synthase (EC 2.7.9.2), encoded by k141_848_192.
- D-Fructose 1,6-bisphosphate ⇌ Dihydroxyacetone phosphate + Glyceraldehyde 3-phosphate in the cytosol. Fructose-bisphosphate aldolase (EC 4.1.2.13), encoded by k141_848_84.
- Dihydroxyacetone phosphate ⇌ Glyceraldehyde 3-phosphate in the cytosol. Triose-phosphate isomerase (EC 5.3.1.1), encoded by k141_511_26 or k141_511_27.
- Glyceraldehyde 3-phosphate + NAD+ + Phosphate ⇌ 3-Phospho-D-glyceroyl phosphate + H+ + NADH in the cytosol. Glyceraldehyde-3-phosphate dehydrogenase (EC 1.2.1.12, 1.2.1.59), encoded by k141_711_332.
- 3-Phospho-D-glyceroyl phosphate + H+ + NADPH → Glyceraldehyde 3-phosphate + NADP+ + Phosphate in the cytosol. Glyceraldehyde-3-phosphate dehydrogenase (NAD(P)+) (phosphorylating) (EC 1.2.1.13, 1.2.1.59), encoded by k141_711_332.
- 3-Phospho-D-glycerate + ATP ⇌ 3-Phospho-D-glyceroyl phosphate + ADP in the cytosol. Phosphoglycerate kinase (EC 2.7.2.3), encoded by k141_511_27.
- D-Fructose 1,6-bisphosphate + H2O → D-Fructose 6-phosphate + Phosphate in the cytosol. Fructose-bisphosphatase (EC 3.1.3.11), encoded by k141_512_114 or k141_711_251.
- Beta D glucose 6 phosphate ⇌ D-Fructose 6-phosphate in the cytosol. Glucose 6 phosphate isomerase (EC 5.3.1.9), encoded by k141_697_1 or k141_848_257.
- D-Glucose 6-phosphate ⇌ D-Fructose 6-phosphate in the cytosol. Glucose-6-phosphate isomerase (EC 5.3.1.9), encoded by k141_697_1 or k141_848_257.
- Alpha-D-glucose 6 phosphate ⇌ D-Fructose 6-phosphate in the cytosol. Glucose-6-phosphateisomerase,glycosome, encoded by k141_848_257.
- D-Glucose 1-phosphate + H2O → D-Glucose + Phosphate in the cytosol. Glucose-1-phosphatase (EC 3.1.3.10), encoded by k141_711_162 or k141_711_251.
- Alpha D-glucose ⇌ D-Glucose in the cytosol. GalMr_2, no gene assigned.
- ATP + D-Glucose → ADP + D-Glucose 6-phosphate + H+ in the cytosol. Hexokinase (D-glucose:ATP) (EC 2.7.1.1, 2.7.1.2), encoded by k141_661_7 or k141_711_206 or k141_711_351.
- D-Glucose 6-phosphate + H2O → D-Glucose + Phosphate in the cytosol. Glucose-6-phosphate phosphatase (EC 3.1.3.58, 3.1.3.9), encoded by k141_512_218 or k141_711_162 or k141_711_206.
- D-Glucose 1-phosphate + H2O → D-Glucose + Phosphate in the periplasm. Glucose-1-phosphatase (EC 3.1.3.10), encoded by k141_340_41.
- Dihydrolipolprotein H2S2X + NAD+ → H+ + Lipoylprotein S2X + NADH in the cytosol. Glycine-cleavage complex (EC 1.8.1.4), encoded by k141_246_32 or k141_711_193.
- ATP + D-Glucose 1-phosphate + H+ → ADPglucose + Diphosphate in the cytosol. Glucose-1-phosphate adenylyltransferase (EC 2.7.7.27), encoded by k141_456_98.
- D-Glycerate 2-phosphate ⇌ 3-Phospho-D-glycerate in the cytosol. Phosphoglycerate mutase (EC 5.4.2.1, 5.4.2.11, 5.4.2.12), encoded by k141_392_125 or k141_456_117.
- Glycogen C6H10O5 → Branching glycogen in the cytosol. 1,4-alpha-glucan branching enzyme (glycogen -> bglycogen) (EC 2.4.1.18), encoded by k141_290_13.
- Branching glycogen → Glycogen C6H10O5 in the cytosol. Glycogen debranching enzyme (bglycogen -> glycogen) (EC 2.4.1.18), encoded by k141_290_29.

Genes: k141_512_156, k141_625_85, k141_512_10, k141_848_84, k141_512_114, k141_711_251, k141_711_162, k141_340_41, k141_697_1, k141_848_257, k141_512_218, k141_711_206, k141_711_332, k141_246_32, k141_711_193, k141_290_13, k141_290_29, k141_456_98, k141_661_7, k141_711_351, k141_711_436, k141_511_27, k141_392_125, k141_456_117, k141_848_192, k141_290_24, k141_511_26

Subsystem: Glycolysis / Gluconeogenesis